One subsystem of S28_minglc_871_04-11-2021 (andreas-wagner-uzh/community-assembly-2022), a genome-scale metabolic model of an organism or community that the file does not name: 3 reactions.
The model file names no subsystems; reactions are grouped by the subsystem or pathway that their identifiers have in BiGG, VMH, KEGG or MetaCyc, so a group may be only a fragment of its pathway.

1. Hydroxypyruvate carboxy-lyase
   hpyr => CO2 + gcald  (cytosol)

2. Oxalate:CoA ligase (AMP-forming)
   ATP + CoA + oxa => PPi + AMP + oxalcoa  (cytosol)

3. rxn02243
   Dihydroxyfumarate <=> Oxaloglycolate  (cytosol)

Subsystem: Glyoxylate and dicarboxylate metabolism